One subsystem of AGORA2 Salmonella enterica subsp enterica serovar Agona str 13 E 05, a genome-scale metabolic model of Salmonella enterica subsp enterica serovar Agona str 13 E 05, version 2.01: 12 reactions and 18 genes.

1. Alanine Racemase, EC 5.1.1.1
   L-alanine <-> D-alanine  (cytosol)
   Genes: 1265638.3.2172.peg or 1265638.3.4135.peg
   Rhea 20252; KEGG R00401; MetaNetX MNXR95693

2. D-alanine--D-alanine ligase (EC 6.3.2.4)
   2 D-alanine + ATP -> ADP + D-Alanyl-D-alanine + H+ + phosphate  (cytosol)
   MetaNetX MNXR614

3. D-Amino acid dehydrogenase, EC 1.4.99.1
   D-alanine + FAD + H2O -> FADH2 + Ammonium + Pyruvate  (cytosol)
   Genes: SA13_RS16800 or WP_001266935.1
   MetaNetX MNXR82105

4. N-Acetyl-L-Aspartate Amidohydrolase, EC 3.5.1.15
   N-acetyl-L-aspartate(2-) + H2O -> Acetate + L-aspartate  (cytosol)
   Genes: SA13_RS22445
   MetaNetX MNXR101806

5. Argininosuccinate Synthase, EC 6.3.4.5
   L-aspartate + ATP + L-citrulline -> AMP + N(omega)-(L-Arginino)succinate + H+ + Diphosphate  (cytosol)
   Genes: 1265638.3.1833_23.peg
   Rhea 10935; KEGG R01954; MetaNetX MNXR95949

6. Argininosuccinate Lyase, EC 4.3.2.1
   N(omega)-(L-Arginino)succinate <-> L-arginine + Fumarate  (cytosol)
   Genes: 1265638.3.3522_25.peg or 1265638.3.4193_26.peg
   Rhea 24023; KEGG R01086; MetaNetX MNXR95948

7. Asparagine Synthase (Glutamine-Hydrolysing), EC 6.3.5.4
   L-aspartate + ATP + L-glutamine + H2O -> AMP + L-asparagine + L-glutamate + H+ + Diphosphate  (cytosol)
   Genes: 1265638.3.298_11.peg
   Rhea 12231; KEGG R00578; MetaNetX MNXR96059

8. L Aspartate ammonia ligase ADP forming
   L-aspartate + ATP + Ammonium <-> ADP + L-asparagine + H+ + phosphate  (cytosol)
   Genes: SA13_RS11825 or WP_000442833.1
   MetaNetX MNXR93660

9. L-Asparagine Amidohydrolase / Cyanoamino Acid Metabolism / Nitrogen Metabolism Ec:3.5.1.1 Ec:3.5.1.38
   L-asparagine + H2O -> L-aspartate + Ammonium  (cytosol)
   Genes: 1265638.3.1043_15.peg or 1265638.3.1668_15.peg or 1265638.3.3454_16.peg
   MetaNetX MNXR81754

10. asparagine synthetase, EC 6.3.1.1
   L-aspartate + ATP + Ammonium -> AMP + L-asparagine + H+ + Diphosphate  (cytosol)
   Genes: 1265638.3.4368.peg
   MetaNetX MNXR81756

11. L-aspartase, EC 4.3.1.1
   L-aspartate -> Fumarate + Ammonium  (cytosol)
   Genes: SA13_RS19425 or WP_000069440.1
   Rhea 16604; KEGG R00490; MetaNetX MNXR96099

12. Aspartate Transaminase, EC 2.6.1.1
   2-Oxoglutarate + L-aspartate <-> L-glutamate + Oxaloacetate  (cytosol)
   Genes: 1265638.3.3331.peg
   Rhea 21827; KEGG R00355; MetaNetX MNXR96079

Subsystem: Alanine and aspartate metabolism